One subsystem of AGORA 1.03 Lactococcus lactis subsp. lactis Il1403, a genome-scale metabolic model of Lactococcus lactis subsp. lactis Il1403: 8 reactions and 8 genes.

1. N-acetylglutamate synthase, EC 2.3.1.1
   Acetyl-CoA + L-glutamate(1-) => N-acetyl-L-glutamate(2-) + CoA + H+  (cytosol)
   Genes: 272623.1.peg.818

2. Acetylornithine deacetylase, reversible
   N(2)-acetyl-L-ornithine + H2O <=> acetate + Ornithine  (cytosol)
   Genes: g.613.peg.1874

3. L Citrulline N5 carbamoyldihydrolase
   L-citrulline + H2O + 2 H+ <=> CO2 + Ammonium + Ornithine  (cytosol)
   Genes: g.613.peg.239 or g.613.peg.1900

4. ornithine carbamoyltransferase, EC 2.1.3.3
   Carbamoyl phosphate + Ornithine <=> L-citrulline + H+ + phosphate  (cytosol)
   Genes: g.613.peg.1687 or g.613.peg.2377

5. Ornithine Decarboxylase, EC 4.1.1.17
   H+ + Ornithine => CO2 + Putrescine  (cytosol)
   Genes: g.613.peg.805

6. Spermidine Synthase, EC 2.5.1.16
   S-Adenosylmethioninamine + Putrescine => 5-Methylthioadenosine + H+ + Spermidine  (cytosol)

7. N-acetyl-g-glutamyl-phosphate reductase, EC 1.2.1.38
   2-acetamido-5-oxopentanoate + NADP+ + phosphate <=> N-acetyl-L-gamma-glutamyl phosphate(3-) + H+ + NADPH  (cytosol)
   Genes: 272623.1.peg.817

8. L-Glutamate 5-Semialdehyde Dehydratase (Spontaneous)
   L-Glutamate 5-semialdehyde => 1-Pyrroline-5-carboxylate + H2O + H+  (cytosol)
   Genes: unknown gene

Genes: 272623.1.peg.818, g.613.peg.1874, 272623.1.peg.817, g.613.peg.239, g.613.peg.1900, g.613.peg.1687, g.613.peg.2377, g.613.peg.805

Subsystem: Urea cycle